Cardiolipin Biosynthesis CL(16:0/18:2(9Z,12Z)/18:3(9Z,12Z,15Z)/22:1(13Z)) (SMP0098573, PW099596)

Organism: Drosophila melanogaster
Category: Metabolic

Description:
Cardiolipin (CL) is an important component of the inner mitochondrial membrane where it constitutes about 20% of the total lipid composition. It is essential for the optimal function of numerous enzymes that are involved in mitochondrial energy metabolism (Wikipedia). Cardiolipin biosynthesis occurs mainly in the mitochondria, but there also exists an alternative synthesis route for CDP-diacylglycerol that takes place in the endoplasmic reticulum. This second route may supplement this pathway. All membrane-localized enzymes are coloured dark green in the image. First, dihydroxyacetone phosphate (or glycerone phosphate) from glycolysis is used by the cytosolic enzyme glycerol-3-phosphate dehydrogenase [NAD(+)] to synthesize sn-glycerol 3-phosphate. Second, the mitochondrial outer membrane enzyme glycerol-3-phosphate acyltransferase esterifies an acyl-group to the sn-1 position of sn-glycerol 3-phosphate to form 1-acyl-sn-glycerol 3-phosphate (lysophosphatidic acid or LPA). Third, the enzyme 1-acyl-sn-glycerol-3-phosphate acyltransferase converts LPA into phosphatidic acid (PA or 1,2-diacyl-sn-glycerol 3-phosphate) by esterifying an acyl-group to the sn-2 position of the glycerol backbone. PA is then transferred to the inner mitochondrial membrane to continue cardiolipin synthesis. Fourth, magnesium-dependent phosphatidate cytidylyltransferase catalyzes the conversion of PA into CDP-diacylglycerol. Fifth, CDP-diacylglycerol--glycerol-3-phosphate 3-phosphatidyltransferase synthesizes phosphatidylglycerophosphate (PGP). Sixth, phosphatidylglycerophosphatase and protein-tyrosine phosphatase dephosphorylates PGP to form phosphatidylglycerol (PG). Last, cardiolipin synthase catalyzes the synthesis of cardiolipin by transferring a phosphatidyl group from a second CDP-diacylglycerol to PG. It requires a divalent metal cation cofactor.

Reactions and transport:
1. NADH + Dihydroxyacetone phosphate + Hydrogen Ion => NAD + Glycerol 3-phosphate; catalyst: Glycerol-3-phosphate dehydrogenase [NAD(+)], cytoplasmic (Gpdh)
2. Palmityl-CoA + Glycerol 3-phosphate => Coenzyme A + LPA(16:0/0:0); catalyst: BcDNA.GH07066 (mino)
3. Linoleoyl-CoA + LPA(16:0/0:0) => Coenzyme A + PA(16:0/18:2(9Z,12Z)); catalyst: 1-acyl-sn-glycerol-3-phosphate acyltransferase (Agpat1)
4. Transport: PA(16:0/18:2(9Z,12Z)) [Mitochondrial Outer Membrane] => PA(16:0/18:2(9Z,12Z)) [Mitochondrial Inner Membrane]
5. Cytidine triphosphate + PA(16:0/18:2(9Z,12Z)) => CDP-DG(16:0/18:2(9Z,12Z)) + Pyrophosphate; catalyst: Phosphatidate cytidylyltransferase (CdsA-RA); EC 2.7.7.41
6. CDP-DG(16:0/18:2(9Z,12Z)) + Glycerol 3-phosphate => Cytidine monophosphate + PGP(16:0/18:2(9Z,12Z)); catalyst: CDP-diacylglycerol--glycerol-3-phosphate 3-phosphatidyltransferase (PL D); EC 2.7.8.5
7. Water + PGP(16:0/18:2(9Z,12Z)) => PG(16:0/18:2(9Z,12Z)) + Phosphate; catalyst: Phosphatidylglycerophosphatase and protein-tyrosine phosphatase 1 (PTPMT1)
8. CDP-DG(18:3(9Z,12Z,15Z)/22:1(13Z)) + PG(16:0/18:2(9Z,12Z)) => CL(16:0/18:2(9Z,12Z)/18:3(9Z,12Z,15Z)/22:1(13Z)) + Cytidine monophosphate; catalyst: Probable cardiolipin synthase (CMP-forming) (CLS)

Linked pathways:
Glycolysis via Dihydroxyacetone phosphate

Proteins:
Phosphatidate cytidylyltransferase (CdsA-RA, B6IDT4); BcDNA.GH07066 (mino, Q9Y137); 1-acyl-sn-glycerol-3-phosphate acyltransferase (Agpat1, Q9VYJ4); Glycerol-3-phosphate dehydrogenase [NAD(+)], cytoplasmic (Gpdh, Q9VML0); CDP-diacylglycerol--glycerol-3-phosphate 3-phosphatidyltransferase (PL D, Q9VE36); Phosphatidylglycerophosphatase and protein-tyrosine phosphatase 1 (PTPMT1, Q9VCI6); Probable cardiolipin synthase (CMP-forming) (CLS, Q9VBN4)

Metabolites:
CDP-DG(16:0/18:2(9Z,12Z)); CDP-DG(18:3(9Z,12Z,15Z)/22:1(13Z)); CL(16:0/18:2(9Z,12Z)/18:3(9Z,12Z,15Z)/22:1(13Z)); Coenzyme A; Cytidine monophosphate; Cytidine triphosphate; Dihydroxyacetone phosphate; Glycerol 3-phosphate; Hydrogen Ion; LPA(16:0/0:0); Linoleoyl-CoA; NAD; NADH; PA(16:0/18:2(9Z,12Z)); PG(16:0/18:2(9Z,12Z)); PGP(16:0/18:2(9Z,12Z)); Palmityl-CoA; Phosphate; Pyrophosphate; Water